iABA974 (AzizBenA/iABA974_SoF1_GEM): Cofactor and Prosthetic Group Metabolism
Organism: an organism or community that the file does not name
6 reactions and 8 genes.
The model file names no subsystems; reactions are grouped by the subsystem or pathway that their identifiers have in BiGG, VMH, KEGG or MetaCyc, so a group may be only a fragment of its pathway.

reaction | equation | compartment | EC | gene rule | PMID
Hydrogen peroxide reductase (thioredoxin) | Hydrogen peroxide + Reduced thioredoxin => 2 H2O + Oxidized thioredoxin | cytosol | 1.11.1.15, 1.11.1.16 | AAFOLC_06665 or AAFOLC_06860 or AAFOLC_18240 or (AAFOLC_05110 and AAFOLC_17310) or (AAFOLC_06665 and AAFOLC_06860) or (AAFOLC_06860 and AAFOLC_17310) or (AAFOLC_17310 and AAFOLC_18240) | -
Glycine-cleavage complex | GcvH N6-(lipoyl)lysine + Glycine + H+ => CO2 + S-Aminomethyldihydrolipoylprotein (gcvH) | cytosol | - | AAFOLC_02455 and AAFOLC_02470 | -
Glycine cleavage complex | S-Aminomethyldihydrolipoylprotein (gcvH) + 5,6,7,8-Tetrahydrofolate => Dihydrolipolprotein (gcvH) + 5,10-Methylenetetrahydrofolate + Ammonium | cytosol | - | AAFOLC_02455 | -
Glycine-cleavage complex | Dihydrolipolprotein (gcvH) + Nicotinamide adenine dinucleotide <=> GcvH N6-(lipoyl)lysine + H+ + Nicotinamide adenine dinucleotide - reduced | cytosol | - | AAFOLC_02455 | -
GcvH-L complex ADP ribosylation | N-Lipoyl gcvh-L protein + Nicotinamide adenine dinucleotide + H+ => N-Lipoyl ADP-ribose gcvh-L protein + Nicotinamide | cytosol | - | - | -
GcvH-L complex reverse ADP ribosylation | N-Lipoyl ADP-ribose gcvh-L protein + H2O => ADPribose + N-Lipoyl gcvh-L protein + 2 H+ | cytosol | - | AAFOLC_03355 | -